Cysteine Metabolism in an organism or community that the file does not name
Subsystem of iMT1026 (desmondlun/MOST), a genome-scale metabolic model of an organism or community that the file does not name. It holds 16 reactions.

- H+ + ADP + Sulfate <-> Phosphate + Adenosine 5'-phosphosulfate in the cytosol. sulfate adenylyltransferase (ADP) (EC 2.7.7.5), no gene assigned.
- ATP + Adenosine 5'-phosphosulfate -> H+ + ADP + 3'-Phosphoadenylyl sulfate in the cytosol. adenylyl-sulfate kinase (EC 2.7.1.25), no gene assigned.
- 3'-Phosphoadenylyl sulfate + Reduced thioredoxin -> 2 H+ + Adenosine 3',5'-bisphosphate + Sulfite + Oxidized thioredoxin in the cytosol. phosphoadenylyl-sulfate reductase (thioredoxin) (EC 1.8.4.8), no gene assigned.
- H2O + Adenosine 3',5'-bisphosphate -> Phosphate + AMP in the cytosol. 3',5'-bisphosphate nucleotidase (EC 3.1.3.7, 3.1.3.97), no gene assigned.
- 3 H2O + 3 NADP + Hydrogen sulfide <-> 5 H+ + 3 NADPH + Sulfite in the cytosol. sulfite reductase (NADPH2) (EC 1.8.1.2), no gene assigned.
- O-Acetyl-L-serine + Hydrogen sulfide -> H+ + Acetate + L-Cysteine in the mitochondria. cysteine synthase, no gene assigned.
- L-Serine + Hydrogen sulfide -> H2O + L-Cysteine in the cytosol. L-serine hydro-lyase (adding hydrogen sulfide, L-cysteine-forming), no gene assigned.
- Oxygen + L-Cysteine -> H+ + 3-Sulfino-L-alanine in the cytosol. cysteine oxidase (EC 1.13.11.20), no gene assigned.
- 2-Oxoglutarate + 3-Sulfino-L-alanine -> L-Glutamate + 3-Sulfinylpyruvate in the cytosol. 3-sulfino-alanine transaminase (irreversible) (EC 2.6.1.1), no gene assigned.
- H2O + 3-Sulfinylpyruvate -> H+ + Pyruvate + Sulfite in the cytosol. 3-sulfinopyruvate hydrolase (spotaneous reaction) (EC 3.13.1), no gene assigned.
- H2O + 2,3-diketo-5-methylthio-1-phosphopentane -> H+ + Phosphate + 1,2-Dihydroxy-5-(methylthio)pent-1-en-3-one in the cytosol. 5-(methylthio)-2,3-dioxopentyl-phosphate phosphohydrolase (isomerizing), no gene assigned.
- Oxygen + 1,2-Dihydroxy-5-(methylthio)pent-1-en-3-one -> H+ + Formate + 2-keto-4-methylthiobutyrate in the cytosol. 1,2-dihydroxy-5-(methylthio)pent-1-en-3-one:oxygen oxidoreductase, no gene assigned.
- H+ + NADH + 3-Sulfopyruvate <-> NAD+ + 3-Sulfolactate in the cytosol. 3-sulfolactate:NAD+ oxidoreductase, no gene assigned.
- L-Serine + Acetyl-CoA -> CoA + O-Acetyl-L-serine in the cytosol. serine O-acetyltransferase (EC 2.3.1.30), no gene assigned.
- O-Acetyl-L-serine + Hydrogen sulfide -> H+ + Acetate + L-Cysteine in the cytosol. cysteine synthase (EC 2.5.1.47, 2.5.1.65), no gene assigned.
- H+ + ATP + Sulfate -> Diphosphate + Adenosine 5'-phosphosulfate in the cytosol. sulfate adenylyltransferase (EC 2.7.7.4), no gene assigned.